One subsystem of AGORA2 Escherichia coli P0301867 1, a genome-scale metabolic model of Escherichia coli P0301867 1, version 2.01: 27 reactions and 31 genes.

- 3-hydroxycinnamic acid + H+ + NADH + O2 => 2,3-dihydroxicinnamic acid + H2O + NAD+ in the cytosol. 3-hydroxycinnamate hydroxylase (EC 1.14.13.-), encoded by ECP03018671_RS03615.
- 3-(3-hydroxy-phenyl)propionate + H+ + NADH + O2 => 3-(2,3-Dihydroxyphenyl)propanoate + H2O + NAD+ in the cytosol. 3-(3-hydroxy-phenyl)propionate hydroxylase (EC 1.14.13.-), encoded by ECP03018671_RS03615.
- trans-Cinnamate + H+ + NADH + O2 => cis-3-(3-carboxyethenyl)-3,5-cyclohexadiene-1,2-diol + NAD+ in the cytosol. Cinnamate dioxygenase (EC 1.14.12.19, 1.14.12.-), encoded by ECP03018671_RS15365 or ECP03018671_RS15370.
- cis-3-(3-carboxyethenyl)-3,5-cyclohexadiene-1,2-diol + NAD+ => 2,3-dihydroxicinnamic acid + H+ + NADH in the cytosol. 2,3-dihydroxycinnamate dehydrogenase (EC 1.3.1.87), encoded by ECP03018671_RS15380.
- D-Erythrose 4-phosphate + H2O + Phosphoenolpyruvate => 2-Dehydro-3-deoxy-D-arabino-heptonate 7-phosphate + phosphate in the cytosol. 3-deoxy-D-arabino-heptulosonate 7-phosphate synthetase (EC 4.1.2.15), encoded by unknown genes and (ECP03018671_RS16310 or ECP03018671_RS10950 or ECP03018671_RS05505).
- 2-Dehydro-3-deoxy-D-arabino-heptonate 7-phosphate => 3-Dehydroquinate + phosphate in the cytosol. 3-dehydroquinate synthase (EC 4.2.3.4), encoded by ECP03018671_RS20685.
- 3-Dehydroquinate => 3-Dehydroshikimate + H2O in the cytosol. 3-dehydroquinate dehydratase, irreversible (EC 4.2.1.10), encoded by ECP03018671_RS10885.
- 3-Dehydroshikimate + H+ + NADPH <=> NADP+ + Shikimate in the cytosol. shikimate dehydrogenase (EC 1.1.1.25), encoded by ECP03018671_RS20140 or ECP03018671_RS10880.
- ATP + Shikimate => ADP + H+ + Shikimate 5-phosphate in the cytosol. shikimate kinase (EC 2.7.1.71), encoded by 1116066.3.4152_1.peg.
- Phosphoenolpyruvate + Shikimate 5-phosphate <=> 5-O-(1-Carboxyvinyl)-3-phosphoshikimate + phosphate in the cytosol. 3-phosphoshikimate 1-carboxyvinyltransferase (EC 2.5.1.19), encoded by 1116066.3.1287_6.peg.
- 5-O-(1-Carboxyvinyl)-3-phosphoshikimate => chorismate + phosphate in the cytosol. chorismate synthase (EC 4.2.3.5), encoded by 1116066.3.2868_9.peg.
- chorismate => Prephenate in the cytosol. chorismate mutase (EC 5.4.99.5), encoded by 1116066.3.3257_10_13.peg or 1116066.3.3258_10_23.peg.
- L-Arogenate + Oxaloacetate <=> L-aspartate + Prephenate in the cytosol. L-arogenate:2-oxoglutarate aminotransferase (EC 2.6.1.57), encoded by 1116066.3.1307_21.peg or 1116066.3.2531_20.peg or 1116066.3.4988_16.peg or 1116066.3.5437_21.peg.
- H+ + Prephenate => CO2 + H2O + keto-phenylpyruvate in the cytosol. prephenate dehydratase (EC 4.2.1.51), encoded by 1116066.3.3257_10_13.peg.
- 2-Oxoglutarate + L-phenylalanine <=> L-glutamate + keto-phenylpyruvate in the cytosol. Phenylalanine Transaminase (EC 2.6.1.1, 2.6.1.42, 2.6.1.5, 2.6.1.57, 2.6.1.58, 2.6.1.9), encoded by 1116066.3.1307_21.peg or 1116066.3.2531_20.peg or 1116066.3.4988_16.peg or 1116066.3.5437_21.peg.
- O2 + keto-phenylpyruvate => 2-Hydroxyphenylacetate + CO2 in the cytosol. Phenylpyruvate:Oxygen Oxidoreductase (Hydroxylating, Decarboxylating) (EC 1.13.11.27), encoded by ECP03018671_RS26105.
- H2O + 2-Hydroxy-6-oxonona-2,4-diene-1,9-dioate => H+ + 2-Oxopent-4-enoate + Succinate in the cytosol. 2-hydroxy-6-ketonona-2,4-dienedioic acid hydrolase (EC 3.7.1.-), encoded by ECP03018671_RS03625 or ECP03018671_RS03155.
- H2O + 2-Oxopent-4-enoate => 4-Hydroxy-2-oxopentanoate in the cytosol. 2-oxopent-4-enoate hydratase (EC 4.2.1.80), encoded by ECP03018671_RS03160 or ECP03018671_RS03630.
- 4-Hydroxy-2-oxopentanoate => Acetaldehyde + Pyruvate in the cytosol. 4-hydroxy-2-oxopentanoate aldolase (EC 4.1.3.39), encoded by ECP03018671_RS03170 or ECP03018671_RS03640.
- H2O + 2-hydroxy-6-ketononatrienedioate => Fumarate + H+ + 2-Oxopent-4-enoate in the cytosol. 2-hydroxy-6-ketononotrienedioate hydrolase (EC 3.7.1.14), encoded by ECP03018671_RS03155 or ECP03018671_RS03625.
- H+ + Melilotate + NADH + O2 => 3-(2,3-Dihydroxyphenyl)propanoate + H2O + NAD+ in the cytosol. Melilotate 3-monooxygenase (EC 1.14.13.4), encoded by ECP03018671_RS03615.
- H+ + NADH + O2 + Phenylpropanoate => cis-3-(3-carboxyethyl)-3,5-cyclohexadiene-1,2-diol + NAD+ in the cytosol. Phenylpropanoate Dioxygenase (EC 1.14.12.19), encoded by ECP03018671_RS15365 or ECP03018671_RS15370 or (ECP03018671_RS15385 and ECP03018671_RS15375).
- cis-3-(3-carboxyethyl)-3,5-cyclohexadiene-1,2-diol + NAD+ => 3-(2,3-Dihydroxyphenyl)propanoate + H+ + NADH in the cytosol. 2,3-dihydroxyphenylpropionate dehydrogenase (EC 1.3.1.87), encoded by ECP03018671_RS15380.
- H2O + NAD+ + phenylacetaldehyde => 2 H+ + NADH + phenylacetate in the cytosol. Phenylacetaldehyde:NAD+ Oxidoreductase Phenylalanine Metabolism Styrene Degradation (EC 1.2.1.5), encoded by ECP03018671_RS09200.
- ATP + CoA + phenylacetate => AMP + phenylacetyl-CoA(4-) + Diphosphate in the cytosol. Phenylacetate Coenzyme A Ligase (EC 6.2.1.30), encoded by ECP03018671_RS09265.
- H2O + O2 + phenylacetyl-CoA(4-) => cis-dihydrodiol derivative of phenylacetyl-CoA in the cytosol. predicted multicomponent oxygenase/reductase subunit for phenylacetic acid degradation (EC 1.14.13.149), no gene assigned.
- CoA + cis-dihydrodiol derivative of phenylacetyl-CoA + H2O => Acetyl-CoA + 3-hydroxyadipyl-CoA in the cytosol. Beta-ketoadipyl-CoA thiolase (EC 2.3.1.16), no gene assigned.

Subsystem: Phenylalanine metabolism